all_models_refined (auz107/DS_Lab): Linoleic acid metabolism
Organism: Chlamydomonas reinhardtii
4 reactions and 2 genes.

reaction | equation | compartment | EC | gene rule | PMID
LLOX13: linoleate 13-lipoxygenase | linoleic acid (all cis C18:2) n-6 + O2 → (9Z,11E)-(13S)-13-Hydroperoxyoctadeca-9,11-dienoic acid | cytosol | 1.13.11.12, 1.13.11.33 | CRv4_Au5.s12.g3316.t1 | -
13HPODEDH: 13-HPODE dehydratase | (9Z,11E)-(13S)-13-Hydroperoxyoctadeca-9,11-dienoic acid + 2 H+ → (9Z,11E)-(13S)-13-Hydroxyoctadeca-9,11-dienoic acid + H2O | cytosol | - | - | -
13HODEOR: 13-HODE:NAD oxidoreductase | (9Z,11E)-(13S)-13-Hydroxyoctadeca-9,11-dienoic acid + NAD+ → (9Z,11E)-13-Oxooctadeca-9,11-dienoic acid + H+ + NADH | cytosol | 1.1.1.- | - | -
LNLCCOADS: linoleoyl-CoA delta6-desaturase | H+ + linoleic acid (all cis C18:2) n-6 + NADH + O2 → 2 H2O + gamma-linolenic acid + NAD+ | cytosol | - | CRv4_Au5.s1.g1719.t1 | -